One subsystem of BF_BR (itsamit/BovineGut), a genome-scale metabolic model of an organism or community that the file does not name: 21 reactions and 15 genes.
The model file names no subsystems; reactions are grouped by the subsystem or pathway that their identifiers have in BiGG, VMH, KEGG or MetaCyc, so a group may be only a fragment of its pathway.

reaction | equation | compartment | EC | gene rule | PMID
5-methyltetrahydrofolate:NADP+ oxidoreductase | 5-Methyltetrahydrofolate + NADP <=> 5-10-Methylenetetrahydrofolate + NADPH + H+ | c0br | 1.5.1.20 | fig|6666666.1104739.peg.234 | -
5,10-methylenetetrahydrofolate:NADP+ oxidoreductase | NADP + 5-10-Methylenetetrahydrofolate <=> 5-10-Methenyltetrahydrofolate + NADPH | c0br | 1.5.1.5 | (fig|6666666.1104739.peg.141) and (fig|6666666.1104739.peg.141) | -
5,10-Methenyltetrahydrofolate 5-hydrolase(decyclizing) | H2O + 5-10-Methenyltetrahydrofolate <=> H+ + 10-Formyltetrahydrofolate | c0br | 3.5.4.9 | fig|6666666.1104739.peg.1017 or ((fig|6666666.1104739.peg.141) and (fig|6666666.1104739.peg.141)) | -
Formate:tetrahydrofolate ligase (ADP-forming) | ATP + Formate + Tetrahydrofolate <=> ADP + Phosphate + 10-Formyltetrahydrofolate | c0br | 6.3.4.3 | fig|6666666.1104739.peg.1017 | -
5-methyltetrahydrofolate:NAD+ oxidoreductase | NAD + 5-Methyltetrahydrofolate <=> NADH + H+ + 5-10-Methylenetetrahydrofolate | c0br | 1.5.1.20 | fig|6666666.1104739.peg.234 | -
5-Formyltetrahydrofolate:L-glutamate N-formiminotransferase | 5-Formyltetrahydrofolate + L-Glutamate <=> N-Formyl-L-glutamate + H+ + Tetrahydrofolate | c0br | 2.1.2.5 | fig|6666666.1104739.peg.807 | -
5,6,7,8-Tetrahydrofolate:NADP+ oxidoreductase | NADP + Tetrahydrofolate <=> NADPH + H+ + Dihydrofolate | c0br | 1.5.1.3 | fig|6666666.1104739.peg.876 | -
Dihydrofolate:NADP+ oxidoreductase | Dihydrofolate + NADP <=> Folate + NADPH + H+ | c0br | 1.5.1.3 | fig|6666666.1104739.peg.876 | -
5-Formyltetrahydrofolate cyclo-ligase (ADP-forming) | ATP + 5-Formyltetrahydrofolate => ADP + Phosphate + 5-10-Methenyltetrahydrofolate | c0br | 6.3.3.2 | fig|6666666.1104739.peg.976 | -
5-methyltetrahydrofolate:NADP+ oxidoreductase | 5-Methyltetrahydrofolate + NADP <=> 5-10-Methylenetetrahydrofolate + NADPH + H+ | c0bf | 1.5.1.20 | fig|6666666.1032887.peg.1800 or fig|6666666.1032887.peg.506 | -
5,10-methylenetetrahydrofolate:NADP+ oxidoreductase | NADP + 5-10-Methylenetetrahydrofolate <=> 5-10-Methenyltetrahydrofolate + NADPH | c0bf | 1.5.1.5 | (fig|6666666.1032887.peg.3054) and (fig|6666666.1032887.peg.3054) | -
5,10-Methenyltetrahydrofolate 5-hydrolase(decyclizing) | H2O + 5-10-Methenyltetrahydrofolate <=> H+ + 10-Formyltetrahydrofolate | c0bf | 3.5.4.9 | fig|6666666.1032887.peg.56 or ((fig|6666666.1032887.peg.3054) and (fig|6666666.1032887.peg.3054)) | -
Formate:tetrahydrofolate ligase (ADP-forming) | ATP + Formate + Tetrahydrofolate <=> ADP + Phosphate + 10-Formyltetrahydrofolate | c0bf | 6.3.4.3 | fig|6666666.1032887.peg.56 | -
5-Formiminotetrahydrofolate ammonia-lyase (cyclizing) | NH3 + 5-10-Methenyltetrahydrofolate => 5-Formiminotetrahydrofolate + 2 H+ | c0bf | 4.3.1.4 | fig|6666666.1032887.peg.3055 | -
rxn03005 | N-Formyl-GAR + 2 H+ + Tetrahydrofolate <=> GAR + H2O + 5-10-Methenyltetrahydrofolate | c0bf | 2.1.2.2 | fig|6666666.1032887.peg.3157 | -
S Aminomethyldihydrolipoylprotein 6S tetrahydrofolate aminomethyltransferase ammonia forming | H2O + 5-10-Methenyltetrahydrofolate <=> H+ + 5-Formyltetrahydrofolate | c0bf | 2.1.2.10 | fig|6666666.1032887.peg.3157 | -
5-Formyltetrahydrofolate:L-glutamate N-formiminotransferase | 5-Formyltetrahydrofolate + L-Glutamate <=> N-Formyl-L-glutamate + H+ + Tetrahydrofolate | c0bf | 2.1.2.5 | fig|6666666.1032887.peg.3832 | -
5,6,7,8-Tetrahydrofolate:NADP+ oxidoreductase | NADP + Tetrahydrofolate <=> NADPH + H+ + Dihydrofolate | c0bf | 1.5.1.3 | fig|6666666.1032887.peg.3035 | -
Dihydrofolate:NADP+ oxidoreductase | Dihydrofolate + NADP <=> Folate + NADPH + H+ | c0bf | 1.5.1.3 | fig|6666666.1032887.peg.3035 | -
5-Formyltetrahydrofolate cyclo-ligase (ADP-forming) | ATP + 5-Formyltetrahydrofolate => ADP + Phosphate + 5-10-Methenyltetrahydrofolate | c0bf | 6.3.3.2 | fig|6666666.1032887.peg.44 | -
5-methyltetrahydrofolate:NAD+ oxidoreductase | NAD + 5-Methyltetrahydrofolate <=> NADH + H+ + 5-10-Methylenetetrahydrofolate | c0bf | 1.5.1.20 | fig|6666666.1032887.peg.506 or fig|6666666.1032887.peg.1800 | -

Subsystem: One carbon pool by folate